1261063.4 (emmamglass/bacterialvaginosis_interactions): Chloroalkane and chloroalkene degradation
Organism: Gardnerella pickettii JCP8017B
3 reactions and 3 genes.
The model file names no subsystems; reactions are grouped by the subsystem or pathway that their identifiers have in BiGG, VMH, KEGG or MetaCyc, so a group may be only a fragment of its pathway.
Gene identifiers with a prefix, such as mmob:F6R98_04795, appear to be sequence matches in KEGG and can belong to other species.

1. Reduced Ferredoxin:Acetylene Oxidoreductase (Atp-Hydrolysing) (rxn06926_c), EC 1.18.6.1
   Ethyne + H2O + ATP + H+ + Reducedferredoxin <=> Ethylene + ADP + Phosphate + Oxidizedferredoxin  (cytosol)
   Genes: mmob:F6R98_04795

2. cis-3-Chloro-2-propene-1-ol:NAD+ oxidoreductase (rxn14089_c), EC 1.1.1.1
   cis-3-Chloro-2-propene-1-ol + NAD <=> cis-3-Chloroallyl aldehyde + NADH + H+  (cytosol)
   Genes: gvh:HMPREF9231_0240 or gvg:HMPREF0421_20841

3. rxn04782 (rxn04782_c), EC 4.1.1.-
   H+ + 3-Oxopropanoate <=> CO2 + Acetaldehyde  (cytosol)